One subsystem of AGORA2 Enterococcus faecium E1644, a genome-scale metabolic model of Enterococcus faecium E1644, version 2.01: 3 reactions and 3 genes.

- 2 H+ + 2 superoxide → Hydrogen peroxide + O2 in the cytosol. Superoxide Dismutase (EC 1.15.1.1), encoded by OM3_RS10655.
- Hydrogen peroxide + Reduced thioredoxin → 2 H2O + Oxidized thioredoxin in the cytosol. hydrogen peroxide reductase (thioredoxin) (EC 1.11.1.7), encoded by OM3_RS15755.
- 2 Hydrogen peroxide → 2 H2O + O2 in the cytosol. Hydrogen-Peroxide:Hydrogen-Peroxide Oxidoreductase Ec:1.11.1.6, encoded by OM3_RS08695.

Subsystem: ROS detoxification